One subsystem of Diaphorobacter-nitroreducens (paromita98/RECONSTRUCTION-OF-GENOME-SCALE-METABOLIC-MODEL), a genome-scale metabolic model of Diaphorobacter nitroreducens: 6 reactions and 3 genes.

- ATP + CoA + 4-Coumarate → PPi + H+ + AMP + 4-Coumaroyl-CoA in the cytosol. 4-Coumarate:CoA ligase (AMP-forming) (EC 6.2.1.12), no gene assigned.
- ATP + CoA + Caffeate → PPi + H+ + AMP + Caffeoyl-CoA in the cytosol. Caffeate:CoA ligase (AMP-forming) (EC 6.2.1.12), no gene assigned.
- ATP + CoA + Ferulate → PPi + H+ + AMP + Feruloyl-CoA in the cytosol. Ferulate:CoA ligase (AMP-forming) (EC 6.2.1.34), encoded by NZ_CP016278_1_2143657_2142227 or NZ_CP016278_1_2519788_2518409 or NZ_CP016278_1_3089015_3087606.
- ATP + CoA + Sinapate → PPi + H+ + AMP + Sinapoyl-CoA in the cytosol. Sinapate:CoA ligase (AMP-forming) (EC 6.2.1.12), no gene assigned.
- ATP + CoA + (E)-Cinnamate → PPi + H+ + AMP + Cinnamoyl-CoA in the cytosol. trans-Cinnamate:CoA ligase (AMP-forming) (EC 6.2.1.12), no gene assigned.
- ATP + CoA + 5-Hydroxyferulate → PPi + AMP + 5-Hydroxyferuloyl-CoA in the cytosol. 4-coumarate:CoA ligase (AMP-forming) (EC 6.2.1.12), no gene assigned.

Subsystem: chlorogenic acid biosynthesis I